bin_011 (David-Lee86/min-com-choc): ammonia assimilation cycle III
Organism: an organism or community that the file does not name
3 reactions and 2 genes.

1. L-Glutamate:NADP+ oxidoreductase (deaminating)
   ammonia + 2-oxoglutarate + NADPH + 2 H+ -> L-glutamate + NADP+ + H2O  (cytosol)

2. L-Glutamate:ammonia ligase (ADP-forming)
   ammonium + L-glutamate + ATP -> H+ + L-glutamine + ADP + phosphate  (cytosol)
   Genes: (bin_011_contig24_81697_81978_-) or (bin_011_contig24_80627_81619_-)

3. L-Glutamine amidohydrolase
   L-glutamine + H2O -> L-glutamate + ammonia + H+  (cytosol)

Genes: bin_011_contig24_81697_81978_-, bin_011_contig24_80627_81619_-